One subsystem of HOT1A3_5OrMore_nogap_model_SEED_model (wosnat/HOT1A3-model), a genome-scale metabolic model of an organism or community that the file does not name: 13 reactions and 6 genes.
The model file names no subsystems; reactions are grouped by the subsystem or pathway that their identifiers have in BiGG, VMH, KEGG or MetaCyc, so a group may be only a fragment of its pathway.

1. (3R)-3-Hydroxybutanoyl-[acyl-carrier-protein] hydro-lyase, EC 2.3.1.85, 2.3.1.86, 4.2.1.58
   (R)-3-Hydroxyoctanoyl-[acyl-carrier protein] ⇌ H2O + (2E)-Octenoyl-[acp]  (cytosol_0)
   Genes: ACZ81_RS04880

2. (3R)-3-Hydroxypalmitoyl-[acyl-carrier-protein] hydro-lyase, EC 2.3.1.85, 2.3.1.86, 4.2.1.59
   HMA ⇌ H2O + (2E)-Tetradecenoyl-[acp]  (cytosol_0)
   Genes: ACZ81_RS04880

3. (3R)-3-Hydroxybutanoyl-[acyl-carrier-protein] hydro-lyase, EC 2.3.1.85, 2.3.1.86, 4.2.1.58
   D-3-Hydroxyhexanoyl-[acp] ⇌ H2O + (2E)-Hexenoyl-[acp]  (cytosol_0)
   Genes: ACZ81_RS04880

4. Palmitate:CoA ligase (AMP-forming), EC 6.2.1.3
   ATP + CoA + Palmitate → PPi + AMP + H+ + Palmitoyl-CoA  (cytosol_0)
   Genes: ACZ81_RS12595

5. (3R)-3-Hydroxybutanoyl-[acyl-carrier-protein] hydro-lyase, EC 2.3.1.85, 2.3.1.86, 4.2.1.58
   D-3-Hydroxydodecanoyl-[acp] ⇌ H2O + (2E)-Dodecenoyl-[acp]  (cytosol_0)
   Genes: ACZ81_RS04880 or ACZ81_RS10285

6. butyryl acyl carrier protein malonyl acyl carrier protein C acyltransferase decarboxylating, EC 2.3.1.179, 2.3.1.180, 2.3.1.41
   Butyryl-ACP + Malonyl-acyl-carrierprotein- → CO2 + 3-Oxohexanoyl-[acp] + ACP  (cytosol_0)
   Genes: ACZ81_RS12335 or ACZ81_RS08575

7. Malonyl CoA acyl carrier protein S malonyltransferase, EC 2.3.1.39, 2.3.1.85, 2.3.1.86
   H+ + Malonyl-CoA + ACP ⇌ CoA + Malonyl-acyl-carrierprotein-  (cytosol_0)
   Genes: ACZ81_RS08560

8. hexanoyl acyl carrier protein malonyl acyl carrier protein C acyltransferase decarboxylating, EC 2.3.1.179, 2.3.1.180, 2.3.1.41
   H+ + Hexanoyl-ACP + Malonyl-acyl-carrierprotein- → CO2 + 3-oxooctanoyl-acp + ACP  (cytosol_0)
   Genes: ACZ81_RS12335 or ACZ81_RS08575

9. Decanoyl acyl carrier protein malonyl acyl carrier protein C acyltransferase decarboxylating, EC 2.3.1.179, 2.3.1.180, 2.3.1.41
   Decanoyl-ACP + Malonyl-acyl-carrierprotein- → CO2 + 3-oxododecanoyl-acp + ACP  (cytosol_0)
   Genes: ACZ81_RS08575 or ACZ81_RS12335

10. dodecanoyl acyl carrier protein malonyl acyl carrier protein C acyltransferase decarboxylating, EC 2.3.1.179, 2.3.1.180, 2.3.1.41
   Dodecanoyl-ACP + Malonyl-acyl-carrierprotein- → CO2 + 3-oxotetradecanoyl-acp + ACP  (cytosol_0)
   Genes: ACZ81_RS12335 or ACZ81_RS08575

11. Acyl acyl carrier protein malonyl acyl carrier protein C acyltransferase decarboxylating, EC 2.3.1.179, 2.3.1.180, 2.3.1.41
   Malonyl-acyl-carrierprotein- + Acetyl-ACP → CO2 + Acetoacetyl-ACP + ACP  (cytosol_0)
   Genes: ACZ81_RS12335 or ACZ81_RS08575

12. Tetradecanoyl acyl carrier protein malonyl acyl carrier protein C acyltransferase decarboxylating, EC 2.3.1.179, 2.3.1.180, 2.3.1.41
   Myristoyl-ACP + Malonyl-acyl-carrierprotein- → CO2 + 3-oxohexadecanoyl-acp + ACP  (cytosol_0)
   Genes: ACZ81_RS12335 or ACZ81_RS08575

13. Octanoyl acyl carrier protein malonyl acyl carrier protein C acyltransferase decarboxylating, EC 2.3.1.179, 2.3.1.180, 2.3.1.41
   Octanoyl-ACP + Malonyl-acyl-carrierprotein- → CO2 + 3-oxodecanoyl-acp + ACP  (cytosol_0)
   Genes: ACZ81_RS12335 or ACZ81_RS08575

Genes: ACZ81_RS04880, ACZ81_RS12335, ACZ81_RS08575, ACZ81_RS08560, ACZ81_RS12595, ACZ81_RS10285

Subsystem: Fatty acid biosynthesis